JX_bin_5_pep (JianfengLiu1/Biohydrogen_GEMs_iMeta): Fatty acid synthesis
Organism: an organism or community that the file does not name
3 reactions and 6 genes.
The model file names no subsystems; reactions are grouped by the subsystem or pathway that their identifiers have in BiGG, VMH, KEGG or MetaCyc, so a group may be only a fragment of its pathway.

1. Fatty acid biosynthesis (n-C14:1)
   Dodecanoyl-ACP (n-C12:0ACP) + 2 H+ + Malonyl-[acyl-carrier protein] + Nicotinamide adenine dinucleotide phosphate - reduced -> Acyl carrier protein + CO2 + H2O + Nicotinamide adenine dinucleotide phosphate + Cis-tetradec-7-enoyl-[acyl-carrier protein] (n-C14:1)  (cytosol)
   Genes: JX_bin_5_GM000372

2. B-ketoacyl synthetase (n-C18:1)
   Acetyl-CoA + 22 H+ + 8 Malonyl CoA + 15 Nicotinamide adenine dinucleotide phosphate - reduced -> 8 CO2 + 9 Coenzyme A + 7 H2O + 15 Nicotinamide adenine dinucleotide phosphate + Octadecenoate (n-C18:1)  (cytosol)
   Genes: (JX_bin_5_GM000975 and JX_bin_5_GM000977 and JX_bin_5_GM000978 and JX_bin_5_GM000979) or (JX_bin_5_GM000975 and JX_bin_5_GM000977 and JX_bin_5_GM000978 and JX_bin_5_GM001318)

3. B-ketoacyl synthetase (n-C16:1)
   Acetyl-CoA + 19 H+ + 7 Malonyl CoA + 13 Nicotinamide adenine dinucleotide phosphate - reduced -> 7 CO2 + 8 Coenzyme A + 6 H2O + Hexadecenoate (n-C16:1) + 13 Nicotinamide adenine dinucleotide phosphate  (cytosol)
   Genes: (JX_bin_5_GM000975 and JX_bin_5_GM000977 and JX_bin_5_GM000978 and JX_bin_5_GM000979) or (JX_bin_5_GM000975 and JX_bin_5_GM000977 and JX_bin_5_GM000978 and JX_bin_5_GM001318)

Genes: JX_bin_5_GM000372, JX_bin_5_GM000975, JX_bin_5_GM000977, JX_bin_5_GM000978, JX_bin_5_GM000979, JX_bin_5_GM001318